Path2Models BMID000000140359: Aminobenzoate degradation
Organism: Clostridium botulinum (strain Hall / ATCC 3502 / NCTC 13319 / Type A)
2 reactions and 3 genes.
The model assigns no subsystems; reactions are grouped by the KEGG pathway of their KEGG reaction, so a group may be only a fragment of its pathway. Arrows are two-way because the pipeline did not curate directions.

1. (S)-3-Hydroxybutanoyl-CoA hydro-lyase (MNXR1863_i), EC 4.2.1.-, 4.2.1.116, 4.2.1.17, 4.2.1.55
   H2O + crotonoyl-CoA(4-) <=> (S)-3-hydroxybutanoyl-CoA(4-)  (intracellular)
   Genes: CLC_3112
   KEGG R03026

2. 3-hydroxy-5-oxohexanoyl-CoA:acetate CoA-transferase (MNXR60527_i), EC 2.8.3.-, 2.8.3.8
   acetate + 3-hydroxy-5- oxohexanoyl-CoA <=> acetyl-CoA(4-) + 3-hydroxy-5-oxohexanoate  (intracellular)
   Genes: CLC_2723 or CLC_2724
   KEGG R07832

Genes: CLC_3112, CLC_2723, CLC_2724